A KEGG organism pathway
Organism: Methylobacterium sp. XJLW (Prokaryotes > Bacteria > Alphaproteobacteria > Methylobacterium)
Derived from the reference map by orthology, which does not show that the pathway is active here.
Only part of this genome's gene assignments is listed here.

Genes:
* A3862_11850: molecular chaperone DnaK [K04043]

This pathway is Integrated stress response (ISR) signaling pathway - Methylobacterium sp. XJLW.
KEGG pathway metx04156
Class: Cellular Processes > Cell growth and death
